AGORA2 Escherichia coli 2 3916: Steroid metabolism
Organism: Escherichia coli 2 3916
3 reactions and 5 genes.

1. 3alpha,7alpha,24-trihydroxy-5beta-cholestanoyl-CoA oxidoreductase (NAD) (CE5166OR)
   25(S)-trihydroxycoprostanoyl-CoA + NAD+ <=> 3a,7a-Dihydroxy-5b-24-oxocholestanoyl-CoA + H+ + NADH  (cytosol)
   Genes: EC23916_RS23910 or EC23916_RS29450

2. 11-Deoxycorticosterone ketol-isomerase (DOCTNKI)
   11-deoxycorticosterone <=> 20-Hydroxy-3-oxopregn-4-en-21-al  (cytosol)
   Genes: WP_000724153.1 or EC23916_RS16880

3. 20Alpha-Hydroxycholesterol, Hydrogen-Donor:Oxygen Oxidoreductase (17-Alpha-Hydroxylating) (HMR_1933), EC 1.14.99.9
   20-hydroxycholesterol + H+ + NADPH + O2 => 17Alpha,20Alpha-Dihydroxycholesterol + H2O + NADP+  (cytosol)
   Genes: WP_000105636.1

Genes: EC23916_RS23910, EC23916_RS29450, WP_000724153.1, EC23916_RS16880, WP_000105636.1